Fatty acid biosynthesis in Streptococcus sp. FDAARGOS_256
Subsystem of 1975706.0 (lanl/friendlyNets), a genome-scale metabolic model of Streptococcus sp. FDAARGOS_256. It holds 27 reactions and 11 genes.
The model file names no subsystems; reactions are grouped by the subsystem or pathway that their identifiers have in BiGG, VMH, KEGG or MetaCyc, so a group may be only a fragment of its pathway.

reaction | equation | compartment | EC | gene rule | PMID
(3R)-3-Hydroxybutanoyl-[acyl-carrier-protein] hydro-lyase | (R)-3-Hydroxyoctanoyl-[acyl-carrier protein] <=> (2E)-Octenoyl-[acp] + H2O | cytosol | 2.3.1.85, 2.3.1.86, 4.2.1.58 | WP_000565515.1 | -
(3R)-3-Hydroxybutanoyl-[acyl-carrier-protein] hydro-lyase | (R)-3-Hydroxybutanoyl-[acyl-carrier protein] <=> But-2-enoyl-[acyl-carrier protein] + H2O | cytosol | 4.2.1.58 | WP_000565515.1 | -
(3R)-3-Hydroxypalmitoyl-[acyl-carrier-protein] hydro-lyase | HMA <=> (2E)-Tetradecenoyl-[acp] + H2O | cytosol | 2.3.1.85, 2.3.1.86, 4.2.1.59 | WP_000565515.1 | -
(3R)-3-Hydroxypalmitoyl-[acyl-carrier-protein]:NADP+ oxidoreductase | R-3-hydroxypalmitoyl-acyl-carrierprotein- + NADP <=> 3-oxohexadecanoyl-acp + NADPH | cytosol | 1.1.1.100, 2.3.1.85, 2.3.1.86 | WP_001177612.1 | -
Dodecanoyl-[acyl-carrier-protein] hydrolase | H2O + Dodecanoyl-ACP => ddca + H+ + ACP | cytosol | 3.1.2.14, 3.1.2.21 | WP_084921758.1 | -
Malonyl-CoA:[acyl-carrier-protein] S-malonyltransferase | H+ + Malonyl-CoA + ACP <=> CoA + Malonyl-acyl-carrierprotein- | cytosol | 2.3.1.39, 2.3.1.85, 2.3.1.86 | WP_095726239.1 or WP_000257840.1 or WP_000136435.1 | -
butyryl-[acyl-carrier protein]:malonyl-[acyl-carrier-protein] C-acyltransferase (decarboxylating) | Butyryl-ACP + Malonyl-acyl-carrierprotein- => 3-Oxohexanoyl-[acp] + CO2 + ACP | cytosol | 2.3.1.179, 2.3.1.180, 2.3.1.41 | WP_095726306.1 or WP_000774052.1 | -
(3R)-3-Hydroxyhexanoyl-[acyl-carrier-protein]:NADP+ oxidoreductase | D-3-Hydroxyhexanoyl-[acp] + NADP <=> NADPH + 3-Oxohexanoyl-[acp] | cytosol | 1.1.1.100, 2.3.1.85, 2.3.1.86 | WP_001177612.1 | -
acetyl-CoA:[acyl-carrier-protein] S-acetyltransferase | Acetyl-CoA + ACP <=> CoA + Acetyl-ACP | cytosol | 2.3.1.179, 2.3.1.180, 2.3.1.38 | WP_000257840.1 or WP_000136435.1 | -
Acyl-[acyl-carrier-protein]:malonyl-[acyl-carrier-protein] C-acyltransferase (decarboxylating) | Acetyl-ACP + Malonyl-acyl-carrierprotein- => CO2 + Acetoacetyl-ACP + ACP | cytosol | 2.3.1.179, 2.3.1.180, 2.3.1.41 | WP_000774052.1 or WP_095726306.1 | -
(3R)-3-Hydroxybutanoyl-[acyl-carrier protein]:NADP+ oxidoreductase | NADP + (R)-3-Hydroxybutanoyl-[acyl-carrier protein] <=> NADPH + Acetoacetyl-ACP | cytosol | 1.1.1.100, 2.3.1.85, 2.3.1.86 | WP_001177612.1 | -
hexanoyl-[acyl-carrier protein]:malonyl-[acyl-carrier-protein] C-acyltransferase (decarboxylating) | Hexanoyl-ACP + H+ + Malonyl-acyl-carrierprotein- => 3-oxooctanoyl-acp + CO2 + ACP | cytosol | 2.3.1.179, 2.3.1.180, 2.3.1.41 | WP_095726306.1 or WP_000774052.1 | -
(3R)-3-Hydroxyoctanoyl-[acyl-carrier-protein]:NADP+ oxidoreductase | NADP + (R)-3-Hydroxyoctanoyl-[acyl-carrier protein] <=> NADPH + H+ + 3-oxooctanoyl-acp | cytosol | 1.1.1.100, 2.3.1.85, 2.3.1.86 | WP_001177612.1 | -
FabH | Acetyl-CoA + Malonyl-acyl-carrierprotein- => Acetoacetyl-ACP + CoA + CO2 | cytosol | 2.3.1.180 | WP_095726240.1 | -
Decanoyl-[acyl-carrier protein]:malonyl-[acyl-carrier-protein] C-acyltransferase (decarboxylating) | Decanoyl-ACP + Malonyl-acyl-carrierprotein- => 3-oxododecanoyl-acp + CO2 + ACP | cytosol | 2.3.1.179, 2.3.1.180, 2.3.1.41 | WP_000774052.1 or WP_095726306.1 | -
(3R)-3-Hydroxydodecanoyl-[acyl-carrier-protein]:NADP+ oxidoreductase | D-3-Hydroxydodecanoyl-[acp] + NADP <=> NADPH + 3-oxododecanoyl-acp | cytosol | 1.1.1.100, 2.3.1.85, 2.3.1.86 | WP_001177612.1 | -
dodecanoyl-[acyl-carrier-protein]:malonyl-[acyl-carrier-protein] C-acyltransferase (decarboxylating) | Dodecanoyl-ACP + Malonyl-acyl-carrierprotein- => 3-oxotetradecanoyl-acp + CO2 + ACP | cytosol | 2.3.1.179, 2.3.1.180, 2.3.1.41 | WP_000774052.1 or WP_095726306.1 | -
(3R)-3-Hydroxytetradecanoyl-[acyl-carrier-protein]:NADP+ oxidoreductase | NADP + HMA <=> NADPH + 3-oxotetradecanoyl-acp | cytosol | 1.1.1.100, 2.3.1.85, 2.3.1.86 | WP_001177612.1 | -
Tetradecanoyl-[acyl-carrier protein]:malonyl-[acyl-carrier-protein] C-acyltransferase (decarboxylating) | Myristoyl-ACP + Malonyl-acyl-carrierprotein- => CO2 + 3-oxohexadecanoyl-acp + ACP | cytosol | 2.3.1.179, 2.3.1.180, 2.3.1.41 | WP_000774052.1 or WP_095726306.1 | -
Octanoyl-[acyl-carrier protein]:malonyl-[acyl-carrier-protein] C-acyltransferase (decarboxylating) | Octanoyl-ACP + Malonyl-acyl-carrierprotein- => CO2 + 3-oxodecanoyl-acp + ACP | cytosol | 2.3.1.179, 2.3.1.180, 2.3.1.41 | WP_000774052.1 or WP_095726306.1 | -
(3R)-3-Hydroxydecanoyl-[acyl-carrier-protein]:NADP+ oxidoreductase | (R)-3-Hydroxydecanoyl-[acyl-carrier protein] + NADP <=> 3-oxodecanoyl-acp + NADPH + H+ | cytosol | 1.1.1.100, 2.3.1.85, 2.3.1.86 | WP_001177612.1 | -
Oleoyl-[acyl-carrier-protein] hydrolase | hexadecanoyl-acp + H2O => Palmitate + ACP | cytosol | 2.3.1.85, 3.1.2.14 | WP_084921758.1 | -
fatty-acyl-ACP hydrolase | Octanoyl-ACP + H2O => octanoate + H+ + ACP | cytosol | 3.1.2.-, 3.1.2.14 | WP_084921758.1 | -
(3R)-3-Hydroxybutanoyl-[acyl-carrier-protein] hydro-lyase | D-3-Hydroxyhexanoyl-[acp] <=> (2E)-Hexenoyl-[acp] + H2O | cytosol | 2.3.1.85, 2.3.1.86, 4.2.1.58 | WP_000565515.1 | -
(3R)-3-Hydroxybutanoyl-[acyl-carrier-protein] hydro-lyase | D-3-Hydroxydodecanoyl-[acp] <=> (2E)-Dodecenoyl-[acp] + H2O | cytosol | 2.3.1.85, 2.3.1.86, 4.2.1.58 | WP_000565515.1 | -
Acetyl-CoA:carbon-dioxide ligase (ADP-forming) | ATP + Acetyl-CoA + H2CO3 => ADP + Phosphate + H+ + Malonyl-CoA | cytosol | 6.4.1.2 | WP_049489769.1 or WP_049550249.1 | -
fatty-acyl-ACP hydrolase | H2O + Decanoyl-ACP => Decanoate + H+ + ACP | cytosol | 3.1.2.-, 3.1.2.14 | WP_084921758.1 | -